aspartatedegradationII, gluconeogenesis, superpathwayofglyoxylatecycle, glyoxylatecycle, TCAcyclevariationIII(eukaryotic), TCAcyclevariationIV in an organism or community that the file does not name
Subsystem of Core_model_1_0_0_alpha (Subasree514/Flux_Simulations), a genome-scale metabolic model of an organism or community that the file does not name. It holds 4 reactions.

reaction | equation | compartment | EC | gene rule | PMID
MALATE_DEH_RXN_c: MALATE-DEH-RXN:Malate dehydrogenase | L-Malate + NAD ⇌ H+ + NADH + OXALACETIC_ACID | cytoplasm | 1.1.1.37 | - | -
MALATE_DEH_RXN_m: MALATE-DEH-RXN:Malate dehydrogenase | L-Malate + NAD ⇌ OXALACETIC_ACID + H+ + NADH | mitochondrion | 1.1.1.37 | - | -
MALATE_DEH_RXN_p: MALATE-DEH-RXN:Malate dehydrogenase | L-Malate + NAD ⇌ H+ + NADH + OXALACETIC_ACID | plastid | 1.1.1.37 | - | -
MALATE_DEH_RXN_x: MALATE-DEH-RXN:Malate dehydrogenase | L-Malate + NAD ⇌ H+ + NADH + OXALACETIC_ACID | peroxisome | 1.1.1.37 | - | -